Glycine, serine and threonine metabolism in Bacteroides ovatus ATCC 8483
Subsystem of . (ModelSEED/MicrobiomeNotebooks), a genome-scale metabolic model of Bacteroides ovatus ATCC 8483. It holds 23 reactions and 24 genes.
The model file names no subsystems; reactions are grouped by the subsystem or pathway that their identifiers have in BiGG, VMH, KEGG or MetaCyc, so a group may be only a fragment of its pathway.

reaction | equation | compartment | EC | gene rule | PMID
ATP:L-aspartate 4-phosphotransferase | ATP + L-Aspartate <=> ADP + 4-Phospho-L-aspartate | cytosol | 2.7.2.4 | EMALNL_00835 or EMALNL_02090 or EMALNL_21035 | -
L-Aspartate-4-semialdehyde:NADP+ oxidoreductase (phosphorylating) | NADPH + H+ + 4-Phospho-L-aspartate => NADP + Phosphate + L-Aspartate4-semialdehyde | cytosol | 1.2.1.11 | EMALNL_07745 | -
L-Homoserine:NAD+ oxidoreductase | NAD + L-Homoserine <=> NADH + H+ + L-Aspartate4-semialdehyde | cytosol | 1.1.1.3 | EMALNL_00835 | -
L-Homoserine:NADP+ oxidoreductase | NADP + L-Homoserine <=> NADPH + H+ + L-Aspartate4-semialdehyde | cytosol | 1.1.1.3 | EMALNL_00835 | -
ATP:(R)-glycerate 3-phosphotransferase | ATP + Glycerate => ADP + H+ + 3-Phosphoglycerate | cytosol | 2.7.1.31 | EMALNL_03330 or EMALNL_04645 | -
3-Phospho-D-glycerate:NAD+ 2-oxidoreductase | NAD + 3-Phosphoglycerate <=> NADH + H+ + 3-Phosphonooxypyruvate | cytosol | 1.1.1.95 | EMALNL_16250 or EMALNL_16520 | -
3-Phosphoserine:2-oxoglutarate aminotransferase | 2-Oxoglutarate + phosphoserine <=> L-Glutamate + 3-Phosphonooxypyruvate | cytosol | 2.6.1.52 | EMALNL_16515 | -
D-Glycerate:NADP+ 2-oxidoreductase | NADP + Glycerate <=> NADPH + H+ + Hydroxypyruvate | cytosol | 1.1.1.79, 1.1.1.81 | EMALNL_05970 | -
D-Glycerate:NAD+ 2-oxidoreductase | NAD + Glycerate <=> NADH + H+ + Hydroxypyruvate | cytosol | 1.1.1.26, 1.1.1.29, 1.1.1.81 | EMALNL_05970 or EMALNL_16250 | -
O-phospho-L-serine phosphohydrolase | H2O + phosphoserine => Phosphate + L-Serine | cytosol | 3.1.3.3 | EMALNL_17950 | -
L-serine ammonia-lyase | L-Serine => NH3 + Pyruvate | cytosol | 4.2.1.13, 4.3.1.17, 4.3.1.19 | EMALNL_13550 and EMALNL_13550 | -
L-Serine:pyruvate aminotransferase | Pyruvate + L-Serine => L-Alanine + Hydroxypyruvate | cytosol | 2.6.1.51 | - | -
5,10-Methylenetetrahydrofolate:glycine hydroxymethyltransferase | H2O + Glycine + 5-10-Methylenetetrahydrofolate <=> L-Serine + Tetrahydrofolate | cytosol | 2.1.2.1 | EMALNL_18515 | -
L-serine hydro-lyase [adding 1-C-(indol-3-yl)glycerol 3-phosphate; L-tryptophan and glyceraldehyde-3-phosphate-forming] | L-Serine + Indoleglycerol phosphate => H2O + L-Tryptophan + Glyceraldehyde3-phosphate | cytosol | 4.2.1.20 | EMALNL_20090 and EMALNL_20060 | -
S-aminomethyldihydrolipoylprotein:(6S)-tetrahydrofolate aminomethyltransferase (ammonia-forming) | Tetrahydrofolate + S-Aminomethyldihydrolipoylprotein => NH3 + 5-10-Methylenetetrahydrofolate + Dihydrolipolprotein | cytosol | 2.1.2.10 | EMALNL_12825 and EMALNL_02290 | -
dihydrolipoylprotein:NAD+ oxidoreductase | NAD + Dihydrolipolprotein <=> NADH + H+ + Lipoylprotein | cytosol | 1.8.1.4 | EMALNL_05295 | -
glycine:lipoylprotein oxidoreductase (decarboxylating and acceptor-aminomethylating) | Glycine + H+ + Lipoylprotein => CO2 + S-Aminomethyldihydrolipoylprotein | cytosol | 1.4.4.2 | EMALNL_16550 | -
O-phospho-L-homoserine phosphate-lyase (adding water;L-threonine-forming) | H2O + O-Phospho-L-homoserine => Phosphate + L-Threonine | cytosol | 4.2.3.1, 4.2.99.2 | EMALNL_00825 | -
L-Threonine:NAD+ oxidoreductase | NAD + L-Threonine <=> NADH + H+ + L-2-Amino-acetoacetate | cytosol | 1.1.1.103 | EMALNL_21005 | -
L-threonine acetaldehyde-lyase (glycine-forming) | L-Threonine <=> Glycine + Acetaldehyde | cytosol | 4.1.2.5 | EMALNL_23390 | -
L-Allothreonine acetaldehyde-lyase | L-Allothreonine <=> Glycine + Acetaldehyde | cytosol | 4.1.2.48, 4.1.2.49, 4.1.2.5 | EMALNL_23390 | -
Acetyl-CoA:glycine C-acetyltransferase | Acetyl-CoA + Glycine => CoA + L-2-Amino-acetoacetate | cytosol | 2.3.1.29 | EMALNL_21010 | -
choline dehydrogenase | NAD + Choline <=> NADH + H+ + Betaine aldehyde | cytosol | 1.1.1.1 | EMALNL_20050 | -